One subsystem of Lactobacillus vini DSM 20605 (Tjmoutinho/Lactobacillus), a genome-scale metabolic model of Liquorilactobacillus vini DSM 20605: 11 reactions and 15 genes.
The model file names no subsystems; reactions are grouped by the subsystem or pathway that their identifiers have in BiGG, VMH, KEGG or MetaCyc, so a group may be only a fragment of its pathway.

reaction | equation | compartment | EC | gene rule | PMID
ATP:D-ribulose 5-phosphotransferase | ATP + D-Ribulose <-> ADP + H+ + D-Ribulose5-phosphate | cytosol | 2.7.1.16, 2.7.1.47 | 1133569_._4_._peg_._382 | -
D-xylose aldose-ketose-isomerase | Xylose <-> D-Lyxulose | cytosol | 5.3.1.5 | 1133569_._4_._peg_._1155 | -
UTP:alpha-D-glucose-1-phosphate uridylyltransferase | UTP + Glucose-1-phosphate <-> PPi + UDP-glucose | cytosol | 2.7.7.9 | 1133569_._4_._peg_._1245 or 1133569_._4_._peg_._720 | -
UDP-glucose:NAD+ 6-oxidoreductase | H2O + 2 NAD + UDP-glucose <-> 2 NADH + 3 H+ + UDPglucuronate | cytosol | 1.1.1.22 | 1133569_._4_._peg_._1327 or 1133569_._4_._peg_._1979 or 1133569_._4_._peg_._900 | -
ATP:L-xylulose 1-phosphotransferase | ATP + L-Lyxulose <-> ADP + H+ + L-Xylulose 1-phosphate | cytosol | 2.7.1.5 | 1133569_._4_._peg_._1805 | -
L-xylulose 1-phosphate glycolaldehyde-lyase (glycerone-phosphate-forming) | L-Xylulose 1-phosphate <-> Glycerone-phosphate + Glycolaldehyde | cytosol | 4.1.2.19 | 1133569_._4_._peg_._973 | -
L-Arabitol:NADP+ 1-oxidoreductase | NADP + L-Lyxitol <-> NADPH + H+ + L-Arabinose | cytosol | 1.1.1.21 | 1133569_._4_._peg_._2072 | -
L-Arabinose aldose-ketose-isomerase | L-Arabinose <-> L-Ribulose | cytosol | 5.3.1.4 | 1133569_._4_._peg_._162 or 1133569_._4_._peg_._510 | -
ATP:L-ribulose 5-phosphotransferase | ATP + L-Ribulose <-> ADP + H+ + L-ribulose-5-phosphate | cytosol | 2.7.1.16 | 1133569_._4_._peg_._382 | -
L-ribulose-5-phosphate 4-epimerase | L-ribulose-5-phosphate <-> D-Xylulose5-phosphate | cytosol | 5.1.3.4 | 1133569_._4_._peg_._163 or 1133569_._4_._peg_._1860 | -
L-ribulose-5-phosphate 3-epimerase | L-ribulose-5-phosphate <-> L-Xylulose 5-phosphate | cytosol | 5.-.-.-, 5.1.3.1, 5.1.3.22 | 1133569_._4_._peg_._703 | -

Subsystem: Pentose and glucuronate interconversions